Histidine Biosynthesis in Shewanella sediminis
Subsystem of Shewanella_sediminis_HAW-EB3_SEED_model (yw595/SEED), a genome-scale metabolic model of Shewanella sediminis. It holds 9 reactions and 7 genes.

1. L-Histidinol-phosphate phosphohydrolase, EC 3.1.3.15
   H2O + L-histidinol-phosphate → Phosphate + H+ + L-Histidinol  (cytosol)
   Genes: peg.2252

2. L-Histidinol:NAD+ oxidoreductase, EC 1.1.1.23
   NAD + L-Histidinol ⇌ NADH + H+ + L-Histidinal  (cytosol)
   Genes: peg.2250

3. L-Histidinal:NAD+ oxidoreductase, EC 1.1.1.23
   H2O + NAD + L-Histidinal ⇌ NADH + 2 H+ + L-Histidine  (cytosol)
   Genes: peg.2250

4. 5-Amino-2-oxopentanoate:2-oxoglutarate aminotransferase, EC 2.6.1.9
   2-Oxoglutarate + L-histidinol-phosphate ⇌ L-Glutamate + imidazole acetol-phosphate  (cytosol)
   Genes: peg.2251

5. 1-(5-Phospho-D-ribosyl)-ATP:pyrophosphate phosphoribosyl-transferase, EC 2.4.2.17
   ATP + PRPP → PPi + Phosphoribosyl-ATP  (cytosol)
   Genes: peg.2249

6. Phosphoribosyl-ATP pyrophosphohydrolase, EC 3.6.1.31
   H2O + Phosphoribosyl-ATP → PPi + Phosphoribosyl-AMP  (cytosol)
   Genes: peg.2256

7. 1-(5-phospho-D-ribosyl)-AMP 1,6-hydrolase, EC 3.5.4.19
   H2O + Phosphoribosyl-AMP ⇌ phosphoribosylformiminoaicar-phosphate  (cytosol)
   Genes: peg.2256

8. Imidazole-glycerol-3-phosphate synthase, EC 2.4.2.-, 4.1.3.-, 4.3.2.10
   L-Glutamine + phosphoribulosylformimino-AICAR-phosphate → L-Glutamate + H+ + D-erythro-imidazol-glycerol-phosphate + AICAR  (cytosol)
   Genes: peg.2253 and peg.2255

9. D-erythro-1-(Imidazol-4-yl)glycerol 3-phosphate hydro-lyase, EC 4.2.1.19
   D-erythro-imidazol-glycerol-phosphate → H2O + imidazole acetol-phosphate  (cytosol)
   Genes: peg.2252